Cofactor and Prosthetic Group Biosynthesis in Geobacter metallireducens GS-15
Subsystem of No description (dengxiao01/model_contorl), a genome-scale metabolic model of Geobacter metallireducens GS-15. It holds 16 reactions and 16 genes.
The model file names no subsystems; reactions are grouped by the subsystem or pathway that their identifiers have in BiGG, VMH, KEGG or MetaCyc, so a group may be only a fragment of its pathway.

1. mnxr101979, EC 2.4.2.21
   nicotinate beta-D-ribonucleotide + 5,6-dimethylbenzimidazole <-> alpha-ribazole 5'-phosphate + H(+) + nicotinate  (generic compartment 1)
   Genes: cobT;Gmet_0467
   Rhea 11196, 11197; KEGG R04148; MetaNetX MNXR101979

2. mnxr103050, EC 2.7.1.33
   H(+) + ADP + (R)-4'-phosphopantothenate <-> ATP + (R)-pantothenate  (generic compartment 1)
   Genes: coaX;Gmet_1986
   Rhea 16373, 16374; KEGG R03018; MetaNetX MNXR103050

3. mnxr102345, EC 6.3.2.1
   diphosphate + H(+) + AMP + (R)-pantothenate <-> beta-alanine + ATP + (R)-pantoate  (generic compartment 1)
   Genes: panC;Gmet_1643
   Rhea 10912, 10913; KEGG R02473; MetaNetX MNXR102345

4. mnxr103400, EC 2.5.1.72
   H(+) + quinolinate + phosphate + 2 H2O <-> iminosuccinate + dihydroxyacetone phosphate  (generic compartment 1)
   Genes: nadA;Gmet_3544
   Rhea 25888, 25889; KEGG R04292; MetaNetX MNXR103400

5. mnxr105140, EC 4.1.1.37
   4 CO2 + coproporphyrinogen III <-> 4 H(+) + uroporphyrinogen III  (generic compartment 1)
   Genes: hemE;Gmet_0016
   Rhea 19865, 19866; KEGG R03197; MetaNetX MNXR105140

6. mnxr153163, EC 2.7.1.148
   4-CDP-2-C-methyl-D-erythritol 2-phosphate + H(+) + ADP <-> ATP + 4-CDP-2-C-methyl-D-erythritol  (generic compartment 1)
   Genes: ispE;Gmet_2849
   Rhea 18437, 18438; KEGG R05634; MetaNetX MNXR153163

7. mnxr153413, EC 1.1.1.267
   H(+) + 1-deoxy-D-xylulose 5-phosphate + NADPH <-> NADP(+) + 2-C-methyl-D-erythritol 4-phosphate  (generic compartment 1)
   Genes: dxr;Gmet_1256
   Rhea 13717, 13718; KEGG R05688; MetaNetX MNXR153413

8. mnxr101882, EC 2.7.1.23
   H(+) + ADP + NADP(+) <-> ATP + NAD(+)  (generic compartment 1)
   Genes: nadK;Gmet_0941
   Rhea 18629, 18630; KEGG R00104; MetaNetX MNXR101882

9. mnxr173887, EC 6.3.4.20
   H(+) + ADP + 7-cyano-7-deazaguanine + phosphate + H2O <-> ATP + NH4(+) + 7-carboxy-7-deazaguanine  (generic compartment 1)
   Genes: queC;Gmet_3075
   Rhea 27982, 27983; KEGG R09978; MetaNetX MNXR173887

10. mnxr100658, EC 2.5.1.61, 4.3.1.8
   hydroxymethylbilane + 4 NH4(+) <-> 4 porphobilinogen + H2O  (generic compartment 1)
   Genes: hemC;Gmet_3234
   Rhea 13185, 13186; KEGG R00084; MetaNetX MNXR100658

11. mnxr188445, EC 2.1.2.11
   (6R)-5,10-methylene-5,6,7,8-tetrahydrofolate + 3-methyl-2-oxobutanoate + H2O <-> (6S)-5,6,7,8-tetrahydrofolate + 2-dehydropantoate  (generic compartment 1)
   Genes: panB;Gmet_1642
   Rhea 11824, 11825; KEGG R01226; MetaNetX MNXR188445

12. mnxr189646, EC 3.5.4.16
   GTP + H2O <-> H(+) + 7,8-dihydroneopterin 3'-triphosphate + formate  (generic compartment 1)
   Genes: folE2;Gmet_3074
   Rhea 17473, 17474; KEGG R00424; MetaNetX MNXR189646

13. mnxr190944, EC 2.7.1.24
   3'-dephospho-CoA + ATP <-> H(+) + ADP + CoA  (generic compartment 1)
   Genes: coaE;Gmet_3026
   Rhea 18245, 18246; KEGG R00130; MetaNetX MNXR190944

14. mnxr99471, EC 4.99.1.1
   protoporphyrin IX + Fe(2+) <-> 2 H(+) + heme b  (generic compartment 1)
   Genes: hemH;Gmet_0019
   Rhea 22584, 22585; KEGG R00310; MetaNetX MNXR99471

15. mnxr115959, EC 2.5.1.-, 2.5.1.141
   (2E,6E)-farnesyl diphosphate + heme b + H2O <-> Fe(II)-heme o + diphosphate  (generic compartment 1)
   Genes: ctaB;Gmet_0253
   Rhea 28070, 28071; KEGG R07411; MetaNetX MNXR115959

16. mnxr99850, EC 5.4.3.8
   (S)-4-amino-5-oxopentanoate <-> 5-aminolevulinate  (generic compartment 1)
   Genes: hemL;Gmet_3356
   Rhea 14265, 14266; KEGG R02272; MetaNetX MNXR99850